Atrazine degradation in Lacticaseibacillus paracasei subsp. paracasei Lpp227
Subsystem of Lactobacillus paracasei subsp. paracasei Lpp227 (Tjmoutinho/Lactobacillus), a genome-scale metabolic model of Lacticaseibacillus paracasei subsp. paracasei Lpp227. It holds 3 reactions and 1 gene.
The model file names no subsystems; reactions are grouped by the subsystem or pathway that their identifiers have in BiGG, VMH, KEGG or MetaCyc, so a group may be only a fragment of its pathway.

reaction | equation | compartment | EC | gene rule | PMID
rxn04779 | H2O + H+ + Cyromazine ⇌ NH3 + N-Cyclopropylammeline | cytosol | 3.5.4.- | 1256214_._3_._peg_._1011 | -
rxn04780 | H2O + H+ + N-Cyclopropylammeline ⇌ NH3 + N-Cyclopropylammelide | cytosol | 3.5.4.- | 1256214_._3_._peg_._1011 | -
rxn04781 | H2O + H+ + N-Cyclopropylammelide ⇌ Cyanuric acid + Cyclopropylamine | cytosol | 3.5.4.- | 1256214_._3_._peg_._1011 | -